Organism: Bos taurus
Category: Metabolic
Propagated by homology from PW017845

Summary:
A triglyceride (TG, triacylglycerol, TAG, or triacylglyceride) is an ester derived from glycerol and three fatty acids. Triglycerides are the main constituents of body fat in humans and other animals, as well as vegetable fat. They are also present in the blood to enable the bidirectional transference of adipose fat and blood glucose from the liver, and are a major component of human skin oils (Wikipedia). De novo biosynthesis of triglycerides is also known as the phosphatidic acid pathway, and it is mainly associated with the liver and adipose tissue. All membrane-localized enzymes are coloured dark green in the image. First, dihydroxyacetone phosphate (or glycerone phosphate) from glycolysis is used by the cytosolic enzyme glycerol-3-phosphate dehydrogenase [NAD(+)] to synthesize sn-glycerol 3-phosphate. Second, the mitochondrial outer membrane enzyme glycerol-3-phosphate acyltransferase esterifies an acyl-group to the sn-1 position of sn-glycerol 3-phosphate to form 1-acyl-sn-glycerol 3-phosphate (lysophosphatidic acid or LPA). The next three steps are localized to the endoplasmic reticulum membrane. The enzyme 1-acyl-sn-glycerol-3-phosphate acyltransferase converts LPA into phosphatidic acid (1,2-diacyl-sn-glycerol 3-phosphate) by esterifying an acyl-group to the sn-2 position of the glycerol backbone. Next, magnesium-dependent phosphatidate phosphatase catalyzes the conversion of phosphatidic acid into diacylglycerol. Last, the enzyme diacylglycerol O-acyltransferase synthesizes triacylglycerol from diacylglycerol and a fatty acyl-CoA.

Reactions and transport:
1. NADH + Dihydroxyacetone phosphate + Hydrogen Ion => NAD + Glycerol 3-phosphate; catalyst: Glycerol-3-phosphate dehydrogenase [NAD(+)], cytoplasmic (GPD1)
2. Pentadecanoyl-CoA + Glycerol 3-phosphate => Coenzyme A + LPA(15:0/0:0); catalyst: Dihydroxyacetone phosphate acyltransferase (GNPAT)
3. Transport: LPA(15:0/0:0) [Mitochondrial Outer Membrane] => LPA(15:0/0:0) [Endoplasmic Reticulum Membrane]
4. Pentadecanoyl-CoA + LPA(15:0/0:0) => Coenzyme A + PA(15:0/15:0); catalyst: 1-acyl-sn-glycerol-3-phosphate acyltransferase alpha (AGPAT1)
5. Water + PA(15:0/15:0) => Phosphate + DG(15:0/15:0/0:0); catalyst: Lipin 1 (LPIN1)
6. DG(15:0/15:0/0:0) + Stearidonoyl-CoA => Coenzyme A + TG(15:0/15:0/18:4(6Z,9Z,12Z,15Z)); catalyst: Diacylglycerol O-acyltransferase 1 (DGAT1)

Linked pathways:
Glycolysis via Dihydroxyacetone phosphate

Proteins:
Glycerol-3-phosphate dehydrogenase [NAD(+)], cytoplasmic (GPD1, Q5EA88); Dihydroxyacetone phosphate acyltransferase (GNPAT, A4IF87); Lipin 1 (LPIN1, E1BPE8); Diacylglycerol O-acyltransferase 1 (DGAT1, Q8MK44); 1-acyl-sn-glycerol-3-phosphate acyltransferase alpha (AGPAT1, Q95JH2)

Metabolites:
Coenzyme A; DG(15:0/15:0/0:0); Dihydroxyacetone phosphate; Glycerol 3-phosphate; Hydrogen Ion; LPA(15:0/0:0); NAD; NADH; PA(15:0/15:0); Pentadecanoyl-CoA; Phosphate; Stearidonoyl-CoA; TG(15:0/15:0/18:4(6Z,9Z,12Z,15Z)); Water

References:
PMID 8944226

Pathway: De Novo Triacylglycerol Biosynthesis TG(15:0/15:0/18:4(6Z,9Z,12Z,15Z)) (SMP0073502, PW074518)